Transport, Inner Membrane in an organism or community that the file does not name (part 2 of 2)
Subsystem of lane122s000517_bin.2.s (franciscozorrilla/soil_auxo), a genome-scale metabolic model of an organism or community that the file does not name. It holds 155 reactions and 147 genes.
The model file names no subsystems; reactions are grouped by the subsystem or pathway that their identifiers have in BiGG, VMH, KEGG or MetaCyc, so a group may be only a fragment of its pathway.

81. Phosphatidate transport via ABC system (n-C16:0, periplasm)
   ATP [cytosol] + H2O [cytosol] + 1,2-dihexadecanoyl-sn-glycerol 3-phosphate [cytosol] → ADP [cytosol] + H+ [cytosol] + 1,2-dihexadecanoyl-sn-glycerol 3-phosphate [periplasm] + Phosphate [cytosol]
   Genes: NODE_2_length_1032879_cov_67_235151_864 or NODE_9_length_211221_cov_71_469954_96

82. Phosphatidate transport via ABC system (n-C16:1, periplasm)
   ATP [cytosol] + H2O [cytosol] + 1,2-dihexadec-9-enoyl-sn-glycerol 3-phosphate [cytosol] → ADP [cytosol] + H+ [cytosol] + 1,2-dihexadec-9-enoyl-sn-glycerol 3-phosphate [periplasm] + Phosphate [cytosol]
   Genes: NODE_2_length_1032879_cov_67_235151_864 or NODE_9_length_211221_cov_71_469954_96

83. Phosphatidate transport via ABC system (n-C18:0, periplasm)
   ATP [cytosol] + H2O [cytosol] + 1,2-dioctadecanoyl-sn-glycerol 3-phosphate [cytosol] → ADP [cytosol] + H+ [cytosol] + 1,2-dioctadecanoyl-sn-glycerol 3-phosphate [periplasm] + Phosphate [cytosol]
   Genes: NODE_2_length_1032879_cov_67_235151_864 or NODE_9_length_211221_cov_71_469954_96

84. Phosphatidate transport via ABC system (n-C18:1, periplasm)
   ATP [cytosol] + H2O [cytosol] + 1,2-dioctadec-11-enoyl-sn-glycerol 3-phosphate [cytosol] → ADP [cytosol] + H+ [cytosol] + 1,2-dioctadec-11-enoyl-sn-glycerol 3-phosphate [periplasm] + Phosphate [cytosol]
   Genes: NODE_2_length_1032879_cov_67_235151_864 or NODE_9_length_211221_cov_71_469954_96

85. Phosphatidylethanolamine transport via ABC system (n-C12:0, periplasm)
   ATP [cytosol] + H2O [cytosol] + Phosphatidylethanolamine (didodecanoyl, n-C12:0) [cytosol] → ADP [cytosol] + H+ [cytosol] + Phosphatidylethanolamine (didodecanoyl, n-C12:0) [periplasm] + Phosphate [cytosol]
   Genes: NODE_2_length_1032879_cov_67_235151_864 or NODE_9_length_211221_cov_71_469954_96

86. Phosphatidylethanolamine transport via ABC system (n-C14:1, periplasm)
   ATP [cytosol] + H2O [cytosol] + Phosphatidylethanolamine (ditetradec-7-enoyl, n-C14:1) [cytosol] → ADP [cytosol] + H+ [cytosol] + Phosphatidylethanolamine (ditetradec-7-enoyl, n-C14:1) [periplasm] + Phosphate [cytosol]
   Genes: NODE_2_length_1032879_cov_67_235151_864 or NODE_9_length_211221_cov_71_469954_96

87. Phosphatidylethanolamine transport via ABC system (n-C16:1, periplasm)
   ATP [cytosol] + H2O [cytosol] + Phosphatidylethanolamine (dihexadec-9enoyl, n-C16:1) [cytosol] → ADP [cytosol] + H+ [cytosol] + Phosphatidylethanolamine (dihexadec-9enoyl, n-C16:1) [periplasm] + Phosphate [cytosol]
   Genes: NODE_2_length_1032879_cov_67_235151_864 or NODE_9_length_211221_cov_71_469954_96

88. Phosphatidylglycerol transport via ABC system (n-C12:0, periplasm)
   ATP [cytosol] + H2O [cytosol] + Phosphatidylglycerol (didodecanoyl, n-C12:0) [cytosol] → ADP [cytosol] + H+ [cytosol] + Phosphatidylglycerol (didodecanoyl, n-C12:0) [periplasm] + Phosphate [cytosol]
   Genes: NODE_2_length_1032879_cov_67_235151_864 or NODE_9_length_211221_cov_71_469954_96

89. Phosphatidylglycerol transport via ABC system (n-C14:0, periplasm)
   ATP [cytosol] + H2O [cytosol] + Phosphatidylglycerol (ditetradecanoyl, n-C14:0) [cytosol] → ADP [cytosol] + H+ [cytosol] + Phosphatidylglycerol (ditetradecanoyl, n-C14:0) [periplasm] + Phosphate [cytosol]
   Genes: NODE_2_length_1032879_cov_67_235151_864 or NODE_9_length_211221_cov_71_469954_96

90. Phosphatidylglycerol transport via ABC system (n-C14:1, periplasm)
   ATP [cytosol] + H2O [cytosol] + Phosphatidylglycerol (ditetradec-7-enoyl, n-C14:1) [cytosol] → ADP [cytosol] + H+ [cytosol] + Phosphatidylglycerol (ditetradec-7-enoyl, n-C14:1) [periplasm] + Phosphate [cytosol]
   Genes: NODE_2_length_1032879_cov_67_235151_864 or NODE_9_length_211221_cov_71_469954_96

91. Phosphatidylglycerol transport via ABC system (n-C16:0, periplasm)
   ATP [cytosol] + H2O [cytosol] + Phosphatidylglycerol (dihexadecanoyl, n-C16:0) [cytosol] → ADP [cytosol] + H+ [cytosol] + Phosphatidylglycerol (dihexadecanoyl, n-C16:0) [periplasm] + Phosphate [cytosol]
   Genes: NODE_2_length_1032879_cov_67_235151_864 or NODE_9_length_211221_cov_71_469954_96

92. Phosphatidylglycerol transport via ABC system (n-C16:1, periplasm)
   ATP [cytosol] + H2O [cytosol] + Phosphatidylglycerol (dihexadec-9-enoyl, n-C16:1) [cytosol] → ADP [cytosol] + H+ [cytosol] + Phosphatidylglycerol (dihexadec-9-enoyl, n-C16:1) [periplasm] + Phosphate [cytosol]
   Genes: NODE_2_length_1032879_cov_67_235151_864 or NODE_9_length_211221_cov_71_469954_96

93. Phosphatidylglycerol transport via ABC system (n-C18:0, periplasm)
   ATP [cytosol] + H2O [cytosol] + Phosphatidylglycerol (dioctadecanoyl, n-C18:0) [cytosol] → ADP [cytosol] + H+ [cytosol] + Phosphatidylglycerol (dioctadecanoyl, n-C18:0) [periplasm] + Phosphate [cytosol]
   Genes: NODE_2_length_1032879_cov_67_235151_864 or NODE_9_length_211221_cov_71_469954_96

94. Phosphatidylglycerol transport via ABC system (n-C18:1, periplasm)
   ATP [cytosol] + H2O [cytosol] + Phosphatidylglycerol (dioctadec-11-enoyl, n-C18:1) [cytosol] → ADP [cytosol] + H+ [cytosol] + Phosphatidylglycerol (dioctadec-11-enoyl, n-C18:1) [periplasm] + Phosphate [cytosol]
   Genes: NODE_2_length_1032879_cov_67_235151_864 or NODE_9_length_211221_cov_71_469954_96

95. Phosphatidylglycerophosphate transport via ABC system (n-C12:0, periplasm)
   ATP [cytosol] + H2O [cytosol] + Phosphatidylglycerophosphate (didodecanoyl, n-C12:0) [cytosol] → ADP [cytosol] + H+ [cytosol] + Phosphatidylglycerophosphate (didodecanoyl, n-C12:0) [periplasm] + Phosphate [cytosol]
   Genes: NODE_2_length_1032879_cov_67_235151_864 or NODE_9_length_211221_cov_71_469954_96

96. Phosphatidylglycerophosphate transport via ABC system (n-C14:0, periplasm)
   ATP [cytosol] + H2O [cytosol] + Phosphatidylglycerophosphate (ditetradecanoyl, n-C14:0) [cytosol] → ADP [cytosol] + H+ [cytosol] + Phosphatidylglycerophosphate (ditetradecanoyl, n-C14:0) [periplasm] + Phosphate [cytosol]
   Genes: NODE_2_length_1032879_cov_67_235151_864 or NODE_9_length_211221_cov_71_469954_96

97. Phosphatidylglycerophosphate transport via ABC system (n-C14:1, periplasm)
   ATP [cytosol] + H2O [cytosol] + Phosphatidylglycerophosphate (ditetradec-7-enoyl, n-C14:1) [cytosol] → ADP [cytosol] + H+ [cytosol] + Phosphatidylglycerophosphate (ditetradec-7-enoyl, n-C14:1) [periplasm] + Phosphate [cytosol]
   Genes: NODE_2_length_1032879_cov_67_235151_864 or NODE_9_length_211221_cov_71_469954_96

98. Phosphatidylglycerophosphate transport via ABC system (n-C16:0, periplasm)
   ATP [cytosol] + H2O [cytosol] + Phosphatidylglycerophosphate (dihexadecanoyl, n-C16:0) [cytosol] → ADP [cytosol] + H+ [cytosol] + Phosphatidylglycerophosphate (dihexadecanoyl, n-C16:0) [periplasm] + Phosphate [cytosol]
   Genes: NODE_2_length_1032879_cov_67_235151_864 or NODE_9_length_211221_cov_71_469954_96

99. Phosphatidylglycerophosphate transport via ABC system (n-C16:1, periplasm)
   ATP [cytosol] + H2O [cytosol] + Phosphatidylglycerophosphate (dihexadec-9-enoyl, n-C16:1) [cytosol] → ADP [cytosol] + H+ [cytosol] + Phosphatidylglycerophosphate (dihexadec-9-enoyl, n-C16:1) [periplasm] + Phosphate [cytosol]
   Genes: NODE_2_length_1032879_cov_67_235151_864 or NODE_9_length_211221_cov_71_469954_96

100. Phosphatidylglycerophosphate transport via ABC system (n-C18:0, periplasm)
   ATP [cytosol] + H2O [cytosol] + Phosphatidylglycerophosphate (dioctadecanoyl, n-C18:0) [cytosol] → ADP [cytosol] + H+ [cytosol] + Phosphatidylglycerophosphate (dioctadecanoyl, n-C18:0) [periplasm] + Phosphate [cytosol]
   Genes: NODE_2_length_1032879_cov_67_235151_864 or NODE_9_length_211221_cov_71_469954_96

101. Phosphatidylglycerophosphate transport via ABC system (n-C18:1, periplasm)
   ATP [cytosol] + H2O [cytosol] + Phosphatidylglycerophosphate (dioctadec-11-enoyl, n-C18:1) [cytosol] → ADP [cytosol] + H+ [cytosol] + Phosphatidylglycerophosphate (dioctadec-11-enoyl, n-C18:1) [periplasm] + Phosphate [cytosol]
   Genes: NODE_2_length_1032879_cov_67_235151_864 or NODE_9_length_211221_cov_71_469954_96

102. Protoheme transport via ABC system (periplasm), EC 3.6.3.41
   ATP [cytosol] + H2O [cytosol] + Protoheme [cytosol] → ADP [cytosol] + H+ [cytosol] + Protoheme [periplasm] + Phosphate [cytosol]
   Genes: (NODE_2_length_1032879_cov_67_235151_719 and NODE_3_length_535784_cov_72_801100_145 and NODE_3_length_535784_cov_72_801100_147) or (NODE_3_length_535784_cov_72_801100_145 and NODE_3_length_535784_cov_72_801100_146 and NODE_3_length_535784_cov_72_801100_147)

103. L-phenylalanine reversible transport via proton symport (periplasm)
   H+ [periplasm] + L-Phenylalanine [periplasm] → H+ [cytosol] + L-Phenylalanine [cytosol]
   Genes: NODE_5_length_259287_cov_74_173797_124

104. Inorganic diphosphatase (one proton translocation) (periplasm), EC 3.6.1.1
   H2O [cytosol] + Diphosphate [cytosol] → H+ [periplasm] + 2 Phosphate [cytosol]
   Genes: NODE_2_length_1032879_cov_67_235151_994

105. Na+/Propionate symporter (periplasm)
   Sodium [periplasm] + Propionate (n-C3:0) [periplasm] → Sodium [cytosol] + Propionate (n-C3:0) [cytosol]

106. Propanol transport in via proton symport (periplasm)
   H+ [periplasm] + 1-Propanol [periplasm] → H+ [cytosol] + 1-Propanol [cytosol]

107. L-Prolinylglycine (Pro-Gly) transport via ABC system (periplasm)
   ATP [cytosol] + H2O [cytosol] + L-Prolinylglycine [periplasm] → ADP [cytosol] + H+ [cytosol] + Phosphate [cytosol] + L-Prolinylglycine [cytosol]
   Genes: (NODE_10_length_208034_cov_68_149170_116 and NODE_10_length_208034_cov_68_149170_118 and NODE_10_length_208034_cov_68_149170_120 and NODE_8_length_245244_cov_72_634833_126) or (NODE_10_length_208034_cov_68_149170_116 and NODE_10_length_208034_cov_68_149170_117 and NODE_10_length_208034_cov_68_149170_118 and NODE_10_length_208034_cov_68_149170_119 and NODE_10_length_208034_cov_68_149170_120) or (NODE_10_length_208034_cov_68_149170_116 and NODE_10_length_208034_cov_68_149170_118 and NODE_10_length_208034_cov_68_149170_119 and NODE_10_length_208034_cov_68_149170_120 and NODE_8_length_245244_cov_72_634833_126)

108. L-proline transport via ABC system (periplasm)
   ATP [cytosol] + H2O [cytosol] + L-Proline [periplasm] → ADP [cytosol] + H+ [cytosol] + Phosphate [cytosol] + L-Proline [cytosol]
   Genes: NODE_1_length_1116566_cov_69_660755_327 and NODE_1_length_1116566_cov_69_660755_328

109. L-proline reversible transport via proton symport (periplasm)
   H+ [periplasm] + L-Proline [periplasm] → H+ [cytosol] + L-Proline [cytosol]
   Genes: NODE_3_length_535784_cov_72_801100_123

110. Putrescine transport via ABC system (periplasm), EC 3.6.3.31
   ATP [cytosol] + H2O [cytosol] + Putrescine [periplasm] → ADP [cytosol] + H+ [cytosol] + Phosphate [cytosol] + Putrescine [cytosol]
   Genes: NODE_1_length_1116566_cov_69_660755_825 or (NODE_8_length_245244_cov_72_634833_11 and NODE_8_length_245244_cov_72_634833_12) or (NODE_8_length_245244_cov_72_634833_11 and NODE_8_length_245244_cov_72_634833_12 and NODE_8_length_245244_cov_72_634833_14) or (NODE_12_length_108912_cov_70_961667_66 and NODE_7_length_249673_cov_70_919250_170 and NODE_7_length_249673_cov_70_919250_173 and NODE_7_length_249673_cov_70_919250_174) or (NODE_1_length_1116566_cov_69_660755_753 and NODE_7_length_249673_cov_70_919250_170 and NODE_7_length_249673_cov_70_919250_173 and NODE_7_length_249673_cov_70_919250_174) or (NODE_2_length_1032879_cov_67_235151_382 and NODE_2_length_1032879_cov_67_235151_383 and NODE_2_length_1032879_cov_67_235151_384 and NODE_2_length_1032879_cov_67_235151_385) or (NODE_8_length_245244_cov_72_634833_11 and NODE_8_length_245244_cov_72_634833_12 and NODE_8_length_245244_cov_72_634833_13 and NODE_8_length_245244_cov_72_634833_14)

111. Pyruvate transport via sodium symport
   Sodium [periplasm] + Pyruvate [periplasm] → Sodium [cytosol] + Pyruvate [cytosol]

112. D-ribose transport via ABC system (periplasm), EC 3.6.3.17
   ATP [cytosol] + H2O [cytosol] + D-Ribose [periplasm] → ADP [cytosol] + H+ [cytosol] + Phosphate [cytosol] + D-Ribose [cytosol]
   Genes: NODE_4_length_341455_cov_71_317065_206 or (NODE_4_length_341455_cov_71_317065_3 and NODE_4_length_341455_cov_71_317065_4) or (NODE_4_length_341455_cov_71_317065_3 and NODE_4_length_341455_cov_71_317065_5) or (NODE_10_length_208034_cov_68_149170_182 and NODE_4_length_341455_cov_71_317065_14 and NODE_8_length_245244_cov_72_634833_224) or (NODE_15_length_84512_cov_72_753017_7 and NODE_3_length_535784_cov_72_801100_459 and NODE_4_length_341455_cov_71_317065_14) or (NODE_4_length_341455_cov_71_317065_3 and NODE_4_length_341455_cov_71_317065_4 and NODE_4_length_341455_cov_71_317065_5) or (NODE_4_length_341455_cov_71_317065_3 and NODE_4_length_341455_cov_71_317065_4 and NODE_7_length_249673_cov_70_919250_127)

113. Salmochelin S4 transport via ABC system periplasm
   ATP [cytosol] + H2O [cytosol] + Salmochelin-S4 [cytosol] → ADP [cytosol] + H+ [cytosol] + Phosphate [cytosol] + Salmochelin-S4 [periplasm]
   Genes: NODE_4_length_341455_cov_71_317065_193

114. D-sorbitol transport via PEP:Pyr PTS (periplasm)
   Phosphoenolpyruvate [cytosol] + D-Sorbitol [periplasm] → Pyruvate [cytosol] + D-Sorbitol 6-phosphate [cytosol]
   Genes: (NODE_1_length_1116566_cov_69_660755_6 and NODE_1_length_1116566_cov_69_660755_7 and NODE_1_length_1116566_cov_69_660755_9) or (NODE_1_length_1116566_cov_69_660755_6 and NODE_1_length_1116566_cov_69_660755_7 and NODE_1_length_1116566_cov_69_660755_8 and NODE_1_length_1116566_cov_69_660755_9)

115. Shikimate transport in via proton symport (periplasm)
   H+ [periplasm] + Shikimate [periplasm] → H+ [cytosol] + Shikimate [cytosol]
   Genes: NODE_14_length_84942_cov_71_368232_73

116. Sulfite transport via ABC system (periplasm)
   ATP [cytosol] + H2O [cytosol] + Sulfite [periplasm] → ADP [cytosol] + H+ [cytosol] + Phosphate [cytosol] + Sulfite [cytosol]
   Genes: NODE_6_length_251609_cov_69_498104_102 and NODE_6_length_251609_cov_69_498104_103 and NODE_6_length_251609_cov_69_498104_104 and NODE_6_length_251609_cov_69_498104_105

117. Succinate transport via diffusion in (periplasm)
   Succinate [periplasm] ⇌ Succinate [cytosol]

118. Succinate transport via proton symport (2 H) (periplasm)
   2 H+ [periplasm] + Succinate [periplasm] → 2 H+ [cytosol] + Succinate [cytosol]
   Genes: NODE_4_length_341455_cov_71_317065_9

119. Sulfoacetate transport via ABC system (periplasm)
   ATP [cytosol] + H2O [cytosol] + Sulfoacetate [periplasm] → ADP [cytosol] + H+ [cytosol] + Phosphate [cytosol] + Sulfoacetate [cytosol]
   Genes: NODE_2_length_1032879_cov_67_235151_668 or NODE_4_length_341455_cov_71_317065_54 or (NODE_3_length_535784_cov_72_801100_259 and NODE_4_length_341455_cov_71_317065_54) or (NODE_5_length_259287_cov_74_173797_45 and NODE_5_length_259287_cov_74_173797_46) or (NODE_2_length_1032879_cov_67_235151_668 and NODE_3_length_535784_cov_72_801100_259 and NODE_3_length_535784_cov_72_801100_260) or (NODE_3_length_535784_cov_72_801100_259 and NODE_3_length_535784_cov_72_801100_260 and NODE_4_length_341455_cov_71_317065_54)

120. Taurine transport via ABC system (periplasm), EC 3.6.3.36
   ATP [cytosol] + H2O [cytosol] + Taurine [periplasm] → ADP [cytosol] + H+ [cytosol] + Phosphate [cytosol] + Taurine [cytosol]
   Genes: NODE_9_length_211221_cov_71_469954_25 or (NODE_4_length_341455_cov_71_317065_53 and NODE_9_length_211221_cov_71_469954_25) or (NODE_5_length_259287_cov_74_173797_45 and NODE_5_length_259287_cov_74_173797_46)

121. Thiocyanate transport via diffusion  periplasm to periplasm
   Thiocyanate [periplasm] ⇌ Thiocyanate [cytosol]
   Genes: none (spontaneous)

122. Thiamine transport via ABC system (periplasm)
   ATP [cytosol] + H2O [cytosol] + Thiamin [periplasm] → ADP [cytosol] + H+ [cytosol] + Phosphate [cytosol] + Thiamin [cytosol]
   Genes: (NODE_3_length_535784_cov_72_801100_374 and NODE_3_length_535784_cov_72_801100_375) or (NODE_3_length_535784_cov_72_801100_373 and NODE_3_length_535784_cov_72_801100_374 and NODE_3_length_535784_cov_72_801100_375)

123. L-tryptophan reversible transport via proton symport (periplasm)
   H+ [periplasm] + L-Tryptophan [periplasm] → H+ [cytosol] + L-Tryptophan [cytosol]
   Genes: NODE_5_length_259287_cov_74_173797_124

124. L-tyrosine reversible transport via proton symport (periplasm)
   H+ [periplasm] + L-Tyrosine [periplasm] → H+ [cytosol] + L-Tyrosine [cytosol]
   Genes: NODE_5_length_259287_cov_74_173797_124

125. L-valine transport via ABC system (periplasm)
   ATP [cytosol] + H2O [cytosol] + L-Valine [periplasm] → ADP [cytosol] + H+ [cytosol] + Phosphate [cytosol] + L-Valine [cytosol]
   Genes: (NODE_10_length_208034_cov_68_149170_83 and NODE_1_length_1116566_cov_69_660755_230 and NODE_3_length_535784_cov_72_801100_350 and NODE_3_length_535784_cov_72_801100_351) or (NODE_10_length_208034_cov_68_149170_83 and NODE_1_length_1116566_cov_69_660755_230 and NODE_3_length_535784_cov_72_801100_348 and NODE_3_length_535784_cov_72_801100_350 and NODE_3_length_535784_cov_72_801100_351) or (NODE_10_length_208034_cov_68_149170_83 and NODE_3_length_535784_cov_72_801100_348 and NODE_3_length_535784_cov_72_801100_349 and NODE_3_length_535784_cov_72_801100_350 and NODE_3_length_535784_cov_72_801100_351) or (NODE_1_length_1116566_cov_69_660755_239 and NODE_1_length_1116566_cov_69_660755_241 and NODE_1_length_1116566_cov_69_660755_242 and NODE_1_length_1116566_cov_69_660755_262 and NODE_7_length_249673_cov_70_919250_65)

126. L-xylulose transport in via proton symport (periplasm)
   H+ [periplasm] + L-Xylulose [periplasm] → H+ [cytosol] + L-Xylulose [cytosol]

127. D-xylose transport via ABC system (periplasm)
   ATP [cytosol] + H2O [cytosol] + D-Xylose [periplasm] → ADP [cytosol] + H+ [cytosol] + Phosphate [cytosol] + D-Xylose [cytosol]
   Genes: NODE_6_length_251609_cov_69_498104_131 and NODE_8_length_245244_cov_72_634833_5 and NODE_8_length_245244_cov_72_634833_6

128. Zinc transport out via antiport (periplasm)
   H+ [periplasm] + Potassium [periplasm] + Zinc [cytosol] → H+ [cytosol] + Potassium [cytosol] + Zinc [periplasm]
   Genes: NODE_3_length_535784_cov_72_801100_339 or (NODE_13_length_90293_cov_71_116598_37 and NODE_2_length_1032879_cov_67_235151_977)

129. L-arabinose transport via ABC system (periplasm), EC 3.6.3.17
   L-Arabinose [periplasm] + ATP [cytosol] + H2O [cytosol] → ADP [cytosol] + L-Arabinose [cytosol] + H+ [cytosol] + Phosphate [cytosol]
   Genes: NODE_2_length_1032879_cov_67_235151_213 and NODE_4_length_341455_cov_71_317065_2

130. L-arabinose transport via proton antiport (periplasm)
   L-Arabinose [cytosol] + H+ [periplasm] → L-Arabinose [periplasm] + H+ [cytosol]
   Genes: NODE_11_length_168147_cov_65_970560_152

131. L-arginine transport via ABC system (periplasm), EC 3.6.3.21
   L-Arginine [periplasm] + ATP [cytosol] + H2O [cytosol] → ADP [cytosol] + L-Arginine [cytosol] + H+ [cytosol] + Phosphate [cytosol]
   Genes: (NODE_1_length_1116566_cov_69_660755_834 and NODE_1_length_1116566_cov_69_660755_835) or (NODE_1_length_1116566_cov_69_660755_834 and NODE_1_length_1116566_cov_69_660755_836) or (NODE_2_length_1032879_cov_67_235151_237 and NODE_7_length_249673_cov_70_919250_132) or (NODE_1_length_1116566_cov_69_660755_401 and NODE_2_length_1032879_cov_67_235151_237 and NODE_7_length_249673_cov_70_919250_132)

132. L-arginine transport out via proton antiport (cytoplasm to periplasm)
   L-Arginine [cytosol] + H+ [periplasm] → L-Arginine [periplasm] + H+ [cytosol]
   Genes: NODE_2_length_1032879_cov_67_235151_854

133. Arsenate reversible transport via symport (periplasm)
   Arsenate [periplasm] + H+ [periplasm] → Arsenate [cytosol] + H+ [cytosol]

134. Arsenate transporter via sodium antiport (periplasm)
   Arsenate [cytosol] + Sodium [periplasm] → Arsenate [periplasm] + Sodium [cytosol]

135. Chromate transport via ABC system (periplasm)
   ATP [cytosol] + Chromate [periplasm] + H2O [cytosol] → ADP [cytosol] + Chromate [cytosol] + H+ [cytosol] + Phosphate [cytosol]
   Genes: NODE_6_length_251609_cov_69_498104_102 and NODE_6_length_251609_cov_69_498104_103 and NODE_6_length_251609_cov_69_498104_104 and NODE_6_length_251609_cov_69_498104_105

136. Chromate transport out via proton antiport (cytoplasm to periplasm)
   Chromate [cytosol] + H+ [periplasm] → Chromate [periplasm] + H+ [cytosol]
   Genes: NODE_2_length_1032879_cov_67_235151_743 and NODE_4_length_341455_cov_71_317065_275

137. L-cysteine export via ABC system (cytoplasm to periplasm), EC 3.6.3.21
   ATP [cytosol] + L-Cysteine [cytosol] + H2O [cytosol] → ADP [cytosol] + L-Cysteine [periplasm] + H+ [cytosol] + Phosphate [cytosol]
   Genes: NODE_8_length_245244_cov_72_634833_141 and NODE_8_length_245244_cov_72_634833_142

138. L-cysteine uptake via ABC system (periplasm), EC 3.6.3.21
   ATP [cytosol] + L-Cysteine [periplasm] + H2O [cytosol] → ADP [cytosol] + L-Cysteine [cytosol] + H+ [cytosol] + Phosphate [cytosol]

139. L-cysteine export via facilitated transport
   L-Cysteine [cytosol] → L-Cysteine [periplasm]
   Genes: NODE_1_length_1116566_cov_69_660755_165 or NODE_1_length_1116566_cov_69_660755_80 or NODE_4_length_341455_cov_71_317065_214 or NODE_5_length_259287_cov_74_173797_90

140. D-arabinose transport via ABC system (periplasm)
   D Arabinose [periplasm] + ATP [cytosol] + H2O [cytosol] → ADP [cytosol] + D Arabinose [cytosol] + H+ [cytosol] + Phosphate [cytosol]
   Genes: NODE_2_length_1032879_cov_67_235151_213 and NODE_4_length_341455_cov_71_317065_2

141. D-arabinose transport via proton antiport (periplasm)
   D Arabinose [cytosol] + H+ [periplasm] → D Arabinose [periplasm] + H+ [cytosol]
   Genes: NODE_11_length_168147_cov_65_970560_152

142. Iron (II) transport via ABC system (GTP) (periplasm)
   Fe2+ [periplasm] + GTP [cytosol] + H2O [cytosol] → Fe2+ [cytosol] + GDP [cytosol] + H+ [cytosol] + Phosphate [cytosol]
   Genes: NODE_1_length_1116566_cov_69_660755_948

143. Iron(II) transport out via antiport (periplasm)
   Fe2+ [cytosol] + H+ [periplasm] + Potassium [periplasm] → Fe2+ [periplasm] + H+ [cytosol] + Potassium [cytosol]
   Genes: NODE_3_length_535784_cov_72_801100_339 or (NODE_13_length_90293_cov_71_116598_37 and NODE_2_length_1032879_cov_67_235151_977)

144. Glycine betaine transport via ABC system (periplasm)
   ATP [cytosol] + Glycine betaine [periplasm] + H2O [cytosol] → ADP [cytosol] + Glycine betaine [cytosol] + H+ [cytosol] + Phosphate [cytosol]
   Genes: NODE_13_length_90293_cov_71_116598_6 or NODE_8_length_245244_cov_72_634833_73

145. Glycine betaine transport via proton antiport (periplasm)
   Glycine betaine [cytosol] + H+ [periplasm] → Glycine betaine [periplasm] + H+ [cytosol]

146. Glutathione export via ABC system (cytoplasm to periplasm)
   ATP [cytosol] + Reduced glutathione [cytosol] + H2O [cytosol] → ADP [cytosol] + Reduced glutathione [periplasm] + H+ [cytosol] + Phosphate [cytosol]
   Genes: NODE_8_length_245244_cov_72_634833_141 and NODE_8_length_245244_cov_72_634833_142

147. Reduced glutathione via ABC system (periplasm)
   ATP [cytosol] + Reduced glutathione [periplasm] + H2O [cytosol] → ADP [cytosol] + Reduced glutathione [cytosol] + H+ [cytosol] + Phosphate [cytosol]
   Genes: NODE_1_length_1116566_cov_69_660755_353 and NODE_1_length_1116566_cov_69_660755_355 and NODE_4_length_341455_cov_71_317065_20 and NODE_4_length_341455_cov_71_317065_26

148. L-lysine transport via ABC system (periplasm), EC 3.6.3.21
   ATP [cytosol] + H2O [cytosol] + L-Lysine [periplasm] → ADP [cytosol] + H+ [cytosol] + L-Lysine [cytosol] + Phosphate [cytosol]
   Genes: (NODE_1_length_1116566_cov_69_660755_834 and NODE_1_length_1116566_cov_69_660755_835) or (NODE_1_length_1116566_cov_69_660755_834 and NODE_1_length_1116566_cov_69_660755_836)

149. L-lysine transport out via proton antiport (cytoplasm to periplasm)
   H+ [periplasm] + L-Lysine [cytosol] → H+ [cytosol] + L-Lysine [periplasm]
   Genes: NODE_1_length_1116566_cov_69_660755_1064 or NODE_2_length_1032879_cov_67_235151_854

150. Melibiose transport in via symport (periplasm)
   H+ [periplasm] + Melibiose [periplasm] → H+ [cytosol] + Melibiose [cytosol]
   Genes: NODE_1_length_1116566_cov_69_660755_731

151. Melibiose transport in via antiport (periplasm)
   H+ [periplasm] + Melibiose [cytosol] → H+ [cytosol] + Melibiose [periplasm]
   Genes: NODE_11_length_168147_cov_65_970560_152

152. Spermidine transport via ABC system (periplasm), EC 3.6.3.31
   ATP [cytosol] + H2O [cytosol] + Spermidine [periplasm] → ADP [cytosol] + H+ [cytosol] + Phosphate [cytosol] + Spermidine [cytosol]
   Genes: (NODE_8_length_245244_cov_72_634833_11 and NODE_8_length_245244_cov_72_634833_12) or (NODE_8_length_245244_cov_72_634833_11 and NODE_8_length_245244_cov_72_634833_12 and NODE_8_length_245244_cov_72_634833_14) or (NODE_12_length_108912_cov_70_961667_66 and NODE_7_length_249673_cov_70_919250_170 and NODE_7_length_249673_cov_70_919250_173 and NODE_7_length_249673_cov_70_919250_174) or (NODE_1_length_1116566_cov_69_660755_753 and NODE_7_length_249673_cov_70_919250_170 and NODE_7_length_249673_cov_70_919250_173 and NODE_7_length_249673_cov_70_919250_174) or (NODE_8_length_245244_cov_72_634833_11 and NODE_8_length_245244_cov_72_634833_12 and NODE_8_length_245244_cov_72_634833_13 and NODE_8_length_245244_cov_72_634833_14)

153. Spermidine transport out via proton antiport (periplasm)
   H+ [periplasm] + Spermidine [cytosol] → H+ [cytosol] + Spermidine [periplasm]
   Genes: NODE_2_length_1032879_cov_67_235151_809 and NODE_7_length_249673_cov_70_919250_39

154. L-threonine transport via ABC system (periplasm)
   ATP [cytosol] + H2O [cytosol] + L-Threonine [periplasm] → ADP [cytosol] + H+ [cytosol] + Phosphate [cytosol] + L-Threonine [cytosol]
   Genes: (NODE_10_length_208034_cov_68_149170_83 and NODE_1_length_1116566_cov_69_660755_230 and NODE_3_length_535784_cov_72_801100_350 and NODE_3_length_535784_cov_72_801100_351) or (NODE_10_length_208034_cov_68_149170_83 and NODE_1_length_1116566_cov_69_660755_230 and NODE_3_length_535784_cov_72_801100_348 and NODE_3_length_535784_cov_72_801100_350 and NODE_3_length_535784_cov_72_801100_351) or (NODE_10_length_208034_cov_68_149170_83 and NODE_3_length_535784_cov_72_801100_348 and NODE_3_length_535784_cov_72_801100_349 and NODE_3_length_535784_cov_72_801100_350 and NODE_3_length_535784_cov_72_801100_351)

155. L-threonine efflux transport via proton antiport (periplasm)
   H+ [periplasm] + L-Threonine [cytosol] → H+ [cytosol] + L-Threonine [periplasm]
   Genes: NODE_3_length_535784_cov_72_801100_163 or NODE_6_length_251609_cov_69_498104_192